Sulfur cycle - Limosilactobacillus allomucosae
KEGG pathway lalo01320
Organism: Limosilactobacillus allomucosae (Prokaryotes > Bacteria > Bacilli > Limosilactobacillus)
The steps and any description are KEGG's general ones. This genome's genes are matched to them by orthology.
Only part of this genome's gene assignments is listed here.
Class: Pathway map

Sulfur is one of the six most common chemical elements CHNOPS that constitute living organisms. This map shows a biogeochemical cycle of sulfur compounds and how different microorganisms are responsible for chemical transformations under different environments including atmospheric, hydrospheric and lithospheric environments. Details of chemical reactions and responsible enzymes are shown in map00920 for Sulfur metabolism. Here chemical transformations are represented by KEGG modules, including sulfur reduction from elemental sulfur to hydrogen sulfide by sulfur-reducing bacteria and archaea, sulfide oxidation from hydrogen sulfide to elemental sulfur by sulfur-oxidizing phototrophs, sulfur oxidataion from thiosulfate to sulfate by sulfur-oxidizing chemotrophs, dissimilatory sulfate reduction by sulfate-reducing bacteria and archaea, and assimilatory sulfate reduction by both prokaryotes and eukaryotes excluding animals.

Reactions:
Hydrogen sulfide => L-Cysteine. O-Acetyl-L-serine + Hydrogen sulfide <=> L-Cysteine + Acetate (R00897, EC 2.5.1.47). Catalysed by cysteine synthase: cysK (ABC765_07735).

Modules complete in this genome:
Cysteine biosynthesis, serine => cysteine (M00021)
